Fatty acid oxidation (yun-vis/bionetdata): Fatty acid oxidation (part 2 of 2)
Organism: an organism or community that the file does not name
498 reactions.
The model file names no subsystems; reactions are grouped by the subsystem or pathway that their identifiers have in BiGG, VMH, KEGG or MetaCyc, so a group may be only a fragment of its pathway.

233. isomerization(C6:1)m (FAOXC61m)
   hexe3coa[m] → hx2coa[m]

234. fatty acid beta oxidation(C6:1-->C4:0)m (FAOXC61C4m)
   h2o[m] + coa[m] + nad[m] + hx2coa[m] → h[m] + nadh[m] + accoa[m] + btcoa[m]

235. isomerization(C18:5)m (FAOXC185m)
   3octpencoa[m] → 2octpencoa[m]

236. fatty acid beta oxidation(C18:5-->C16:4)m (FAOXC185C164m)
   h2o[m] + coa[m] + nad[m] + 2octpencoa[m] → h[m] + nadh[m] + accoa[m] + 4hexdtetcoa[m]

237. (S)-3-Hydroxytetradecanoyl-CoA hydro-lyase Fatty acid elongation in mitochondria / Fatty acid metabolism EC:4.2.1.17 (r0720)
   h2o[m] + HC01412[m] → HC01399[m]

238. RE1573 (RE1573M)
   C05280[m] ⇌ C05279[m]

239. RE3626 (RE3626M)
   o2[m] + CE2431[m] → h2o2[m] + CE2435[m]

240. RE2998 (RE2998M)
   o2[m] + CE0785[m] → h2o2[m] + CE2432[m]

241. EC:1.3.3.6 (r1449)
   q10[m] + tdcoa[m] → q10h2[m] + HC01412[m]

242. Beta oxidation of fatty acid (FAOXC2051843m)
   h2o[m] + coa[m] + nad[m] + tmndnccoa[m] → h[m] + nadh[m] + accoa[m] + strdnccoa[m]

243. Beta oxidation of long chain fatty acid (FAOXC2252053m)
   o2[m] + h2o[m] + coa[m] + nad[m] + dcsptn1coa[m] → h[m] + nadh[m] + accoa[m] + h2o2[m] + tmndnccoa[m]

244. Beta oxidation of long chain fatty acid (FAOXC226205m)
   h2o[m] + coa[m] + nad[m] + c226coa[m] → h[m] + nadh[m] + accoa[m] + tmndnccoa[m]

245. Octanoyl-CoA:L-carnitine O-octanoyltransferase EC:2.3.1.137 (r0636)
   coa[m] + HC01007[m] → crn[m] + occoa[m]

246. fatty acid beta oxidation(C10:1-->C8)m (FAOXC101C8m)
   h2o[m] + coa[m] + nad[m] + dc2coa[m] → h[m] + nadh[m] + accoa[m] + occoa[m]

247. transport of 11-octadecenoyl carnitine into the mitochondrial matrix (OCD11CRNCACT)
   ocdececrn[c] ⇌ ocdececrn[m]

248. transport of 3-hydroxy-isovaleryl carnitine into extra cellular space (HIVCRNe)
   3ivcrn[c] → 3ivcrn[e]

249. transport of glutaryl carnitine into the extra cellular fluid (C5DCe)
   c5dc[c] → c5dc[e]

250. transport of succinyl carnitine into cytosol (C4DCCACT)
   c4dc[x] ⇌ c4dc[c]

251. transport of succinyl carnitine into the extra cellular space (C4DCe)
   c4dc[c] → c4dc[e]

252. transport of malonyl carnitine into extra cellular space (C3DCe)
   c3dc[c] → c3dc[e]

253. transport of suberyl carnitine into the extra cellular space (C8DCe)
   c8dc[c] → c8dc[e]

254. transport of suberyl carnitine into cytosol (SUBERCACT)
   c8dc[x] ⇌ c8dc[c]

255. transport of octenoyl carnitine into the extra cellular space (C81CRNe)
   c81crn[c] → c81crn[e]

256. transport of octanoyl carnitine into the extra cellular space (C8CRNe)
   c8crn[c] → c8crn[e]

257. transport of hexanoyl carnitine into the extra cellular fluid (C6CRNe)
   c6crn[c] → c6crn[e]

258. transport of tiglyl carnitine into the extra cellular fluid (TIGCRNe)
   c51crn[c] → c51crn[e]

259. transport of isovaleryl carnitine into the extra cellular space (IVCRNe)
   ivcrn[c] → ivcrn[e]

260. transport of 3-hydroxy butyryl carnitine into extra cellular space (BCRNe)
   3bcrn[c] → 3bcrn[e]

261. transport of butyryl carnitine into the extra cellular space (C4CRNe)
   c4crn[c] → c4crn[e]

262. transport of 3-hydroxyoctadecanoyl carnitine into extra cellular space (HOCTDECCRNe)
   3octdeccrn[c] → 3octdeccrn[e]

263. transport of 3-hydroxyoctadecadienoyl carnitine into extra cellular space (HOCTDEC2CRNe)
   3octdec2crn[c] → 3octdec2crn[e]

264. transport of 3-hydroxy-octadecenoyl carnitine into extra cellular space (OCTDECE1CRNe)
   3octdece1crn[c] → 3octdece1crn[e]

265. transport of 3-hydroxyhexadecanoyl carnitine into extra cellular space (HEXDCRNe)
   3hexdcrn[c] → 3hexdcrn[e]

266. excretion of C16:2OH (C162OHe)
   3thexddcoacrn[c] → 3thexddcoacrn[e]

267. transport of 3-hydroxyhexadecenoyl carnitine into extra cellular space (HEDCECRNe)
   3hdececrn[c] → 3hdececrn[e]

268. transport of 3-hydroxy-tetradecanoyl carnitine into extra cellular space (HTDCRNe)
   3tdcrn[c] → 3tdcrn[e]

269. excretion of C14:2-OH (C142OHe)
   3ttetddcoacrn[c] → 3ttetddcoacrn[e]

270. trnasport of tetradecadienoyl carnitine into extra cellular space (TETDEC2CRNe)
   tetdec2crn[c] → tetdec2crn[e]

271. excretion of C14:1-OH (C141OHe)
   3tetd7ecoacrn[c] → 3tetd7ecoacrn[e]

272. transport of tetradecenoyl carnitine into extra cellular space (TETDECE1CRNe)
   tetdece1crn[c] → tetdece1crn[e]

273. transport of 3-hydroxydodecanoyl carnitine into extra cellular space (DDCRNe)
   3ddcrn[c] → 3ddcrn[e]

274. excretion of C12DC (C12DCe)
   c12dc[c] → c12dc[e]

275. transport of dodecanedioyl carnitine into cytosol (FAOXC12DCTc)
   c12dc[x] ⇌ c12dc[c]

276. transport of dodecenoyl carnitine into extra cellular space (DDECE1CRNe)
   ddece1crn[c] → ddece1crn[e]

277. transport of lauroyl carnitine into extra cellular space (DDECCRNe)
   ddeccrn[c] → ddeccrn[e]

278. transport of 3-hydroxydecanoyl carnitine into extra cellular space (DECCRNe)
   3deccrn[c] → 3deccrn[e]

279. transport of sebacoyl carnitine into cytosol (C10DCCACT)
   c10dc[x] ⇌ c10dc[c]

280. transport of sebacoyl carnitine into extra cellular space (C10DCe)
   c10dc[c] → c10dc[e]

281. trnasport of decadienoyl carnitine into the extra cellular space (DECDICRNe)
   decdicrn[c] → decdicrn[e]

282. transport of decenoyl carnitine into extra cellular space (C101CRNe)
   c101crn[c] → c101crn[e]

283. transport of decanoyl carnitine into extra cellular space (C10CRNe)
   c10crn[c] → c10crn[e]

284. transport of adipoyl carnitine into cytosol (C6DCCACT)
   c6dc[x] ⇌ c6dc[c]

285. transport of adipoyl carnitine into the extra cellular fluid (C6DCe)
   c6dc[c] → c6dc[e]

286. transport of Hexadecanedioic acid mono-L-carnitine ester into extra cellular space (C16DCe)
   c16dc[c] → c16dc[e]

287. transport of hexadecanedioyl coa (HEXDICOAACBPx)
   hexdicoa[r] → hexdicoa[x]

288. fatty acid beta oxidation(C16DC-->C14DC)x (FAOXC16DCC14DCx)
   nad[x] + coa[x] + o2[x] + h2o[x] + hexdicoa[x] → h[x] + nadh[x] + accoa[x] + h2o2[x] + c14dccoa[x]

289. RE1531 (RE1531X)
   coa[x] + CE0713[x] ⇌ accoa[x] + CE0849[x]

290. RE1532 (RE1532X)
   coa[x] + CE2422[x] ⇌ accoa[x] + CE0785[x]

291. RE1533 (RE1533X)
   coa[x] + CE2424[x] ⇌ accoa[x] + C05280[x]

292. RE1534 (RE1534X)
   coa[x] + CE0693[x] ⇌ accoa[x] + CE2431[x]

293. RE2988 (RE2988X)
   coa[x] + CE4793[x] ⇌ accoa[x] + lnlncgcoa[x]

294. RE2997 (RE2997X)
   o2[x] + lnlncgcoa[x] → h2o2[x] + CE2437[x]

295. Beta oxidation fatty acid (FAOXC1811601m)
   h2o2[x] + h2o2[x] + h2o2[x] + h2o2[x] + od2coa[m] → od2coa[m] + od2coa[m] + od2coa[m] + od2coa[m] + occoa[m]

296. RE2990 (RE2990X)
   h2o[x] + CE2437[x] ⇌ CE2438[x]

297. RE2991 (RE2991X)
   nad[x] + CE2438[x] ⇌ h[x] + nadh[x] + CE2439[x]

298. RE2989 (RE2989X)
   coa[x] + CE2439[x] ⇌ accoa[x] + CE2440[x]

299. RE3158 (RE3158X)
   coa[x] + CE4820[x] ⇌ accoa[x] + CE4829[x]

300. RE2994 (RE2994X)
   o2[x] + CE2440[x] → h2o2[x] + CE2441[x]

301. RE2993 (RE2993X)
   h[x] + nadph[x] + CE2441[x] ⇌ nadp[x] + CE2442[x]

302. RE2996 (RE2996X)
   h[x] + nadph[x] + CE4795[x] ⇌ nadp[x] + CE5116[x]

303. fatty acid alpha oxidation(2-Hydroxyphytanoyl-CoA)(nadp)x (FAOXC15NADPx)
   h2o[x] + phyt2ohcoa[x] + nadp[x] → nadp[x] + formcoa[x] + nadph[x] + prist[x]

304. fatty acid beta oxidation(C10:2-->C10:1)x (FAOXC102C101x)
   h[x] + nadph[x] + dec24dicoa[x] → nadp[x] + dece3coa[x]

305. isomerization(C10:1)x (FAOXC101x)
   dece3coa[x] → dc2coa[x]

306. fatty acid beta oxidation(C10:1-->C8:0)x (FAOXC101C8x)
   nad[x] + coa[x] + h2o[x] + dc2coa[x] → h[x] + nadh[x] + accoa[x] + occoa[x]

307. Octanoyl-CoA:L-carnitine O-octanoyltransferase EC:2.3.1.137 (r0637)
   occoa[x] + crn[x] → coa[x] + HC01007[x]

308. Palmitoyl-CoA hydrolase Fatty acid elongation in mitochondria EC:3.1.2.22 EC:3.1.2.2 (r0308)
   h[x] + coa[x] + arachd[x] → h2o[x] + arachdcoa[x]

309. (S)-3-Hydroxyhexadecanoyl-CoA hydro-lyase Fatty acid elongation in mitochondria / Fatty acid metabolism EC:4.2.1.17 (r0717)
   hdd2coa[x] + h2o[x] → HC01397[x]

310. (S)-3-Hydroxyhexadecanoyl-CoA:NAD+ oxidoreductase Fatty acid elongation in mitochondria / Fatty acid metabolism EC:1.1.1.35 EC:1.1.1.211 (r0715)
   nad[x] + HC01397[x] → h[x] + nadh[x] + 3ohdcoa[x]

311. RE0512 (RE0512X)
   nad[x] + CE2421[x] ⇌ h[x] + nadh[x] + CE0713[x]

312. RE1525 (RE1525X)
   nad[x] + CE2418[x] ⇌ h[x] + nadh[x] + CE2422[x]

313. RE1526 (RE1526X)
   nad[x] + CE2417[x] ⇌ h[x] + nadh[x] + CE2424[x]

314. RE1527 (RE1527X)
   nad[x] + CE2420[x] ⇌ h[x] + nadh[x] + CE0693[x]

315. RE2987 (RE2987X)
   nad[x] + CE4791[x] ⇌ h[x] + nadh[x] + CE4793[x]

316. RE3082 (RE3082X)
   nad[x] + CE5934[x] ⇌ h[x] + nadh[x] + C07297[x]

317. RE3156 (RE3156X)
   nad[x] + CE4832[x] ⇌ h[x] + nadh[x] + CE4820[x]

318. fatty acid beta oxidation(C10:3-->C10:2)x (FAOXC103C102x)
   h[x] + nadph[x] + dectricoa[x] → nadp[x] + 3decdicoa[x]

319. isomerization(C10:2)x (FAOXC102x)
   3decdicoa[x] → 2decdicoa[x]

320. fatty acid beta oxidation(C10:2-->C8:1)x (FAOXC102C81x)
   nad[x] + coa[x] + h2o[x] + 2decdicoa[x] → h[x] + nadh[x] + accoa[x] + octe5coa[x]

321. fatty acid beta oxidation(C16:4-->C16:3)x (FAOXC164C163x)
   h[x] + nadph[x] + hexdectecoa[x] → nadp[x] + 3hexdtricoa[x]

322. isomerization(C16:3)x (FAOXC163x)
   3hexdtricoa[x] → 2hexdtricoa[x]

323. fatty acid beta oxidation(C16:3-->C14:2)x (FAOXC163C142x)
   nad[x] + coa[x] + h2o[x] + 2hexdtricoa[x] → h[x] + nadh[x] + accoa[x] + tetdecdicoa[x]

324. fatty acid beta oxidation(C16:5-->C16:4)x (FAOXC165C164x)
   h[x] + nadph[x] + hexdpencoa[x] → nadp[x] + 3hexdtetcoa[x]

325. isomerization(C16:4)x (FAOXC164x)
   3hexdtetcoa[x] → 2hexdtetcoa[x]

326. fatty acid beta oxidation(C16:4-->C14:3)x (FAOXC164C143x)
   nad[x] + coa[x] + h2o[x] + 2hexdtetcoa[x] → h[x] + nadh[x] + accoa[x] + 5tedtricoa[x]

327. fatty acid beta oxidation(C22:6-->C22:5)x (FAOXC226C225x)
   h[x] + nadph[x] + docohexcoa[x] → nadp[x] + 3docopencoa[x]

328. isomerization(C22:5)x (FAOXC225x)
   3docopencoa[x] → 2docopencoa[x]

329. fatty acid beta oxidation(C22:5-->C20:4)x (FAOXC225C204x)
   nad[x] + coa[x] + h2o[x] + 2docopencoa[x] → h[x] + nadh[x] + accoa[x] + eitetcoa[x]

330. RE3076 (RE3076X)
   nad[x] + h2o[x] + pristanal[x] ⇌ pristanal[x] + nadh[x] + CE0932[x]

331. fatty acid beta oxidation(C20:4-->C20:5)x (FAOXC204C205x)
   o2[x] + eitetcoa[x] → h2o2[x] + eipencoa[x]

332. fatty acid beta oxidation(C20:5-->C18:4)x (FAOXC205C184x)
   nad[x] + coa[x] + h2o[x] + eipencoa[x] → h[x] + nadh[x] + accoa[x] + 3octdectecoa[x]

333. isomerization(C18:4)x (FAOXC184x)
   3octdectecoa[x] → 2octdectecoa[x]

334. fatty acid beta oxidation(C18:4-->C16:3)x (FAOXC184C163x)
   nad[x] + coa[x] + h2o[x] + 2octdectecoa[x] → h[x] + nadh[x] + accoa[x] + 4hexdtricoa[x]

335. fatty acid beta oxidation(C16:3-->C16:4)x (FAOXC163C164x)
   o2[x] + 4hexdtricoa[x] → h2o2[x] + hexdectecoa[x]

336. fatty acid beta oxidation(C14:3-->C12:3)x (FAOXC143C123x)
   nad[x] + coa[x] + o2[x] + h2o[x] + 5tedtricoa[x] → h[x] + nadh[x] + accoa[x] + h2o2[x] + 3dodtricoa[x]

337. isomerization(C12:3)x (FAOXC123x)
   3dodtricoa[x] → 2dodtricoa[x]

338. fatty acid beta oxidation(C12:3-->C10:2)x (FAOXC123C102x)
   nad[x] + coa[x] + h2o[x] + 2dodtricoa[x] → h[x] + nadh[x] + accoa[x] + dec47dicoa[x]

339. fatty acid beta oxidation(C10:2-->C10:3)x (FAOXC102C103x)
   o2[x] + dec47dicoa[x] → h2o2[x] + dectricoa[x]

340. fatty acid beta oxidation(C14:2-->C12:2)x (FAOXC142C122x)
   nad[x] + coa[x] + o2[x] + h2o[x] + tetdecdicoa[x] → h[x] + nadh[x] + accoa[x] + h2o2[x] + 3ddecdicoa[x]

341. isomerization(C12:2)x (FAOXC122x)
   3ddecdicoa[x] → 2ddecdicoa[x]

342. fatty acid beta oxidation(C12:2-->C10:1)x (FOAXC122C101x)
   nad[x] + coa[x] + h2o[x] + 2ddecdicoa[x] → h[x] + nadh[x] + accoa[x] + dece4coa[x]

343. fatty acid beta oxidation(C10:1-->C10:2)x (FAOXC101C102x)
   o2[x] + dece4coa[x] → h2o2[x] + dec24dicoa[x]

344. fatty acid beta oxidation(C8:1-->C6:1)x (FAOXC81C61x)
   nad[x] + coa[x] + o2[x] + h2o[x] + octe5coa[x] → h[x] + nadh[x] + accoa[x] + h2o2[x] + hexe3coa[x]

345. isomerization(C6:1)x (FAOXC61x)
   hexe3coa[x] → hx2coa[x]

346. fatty acid beta oxidation(C6:1-->C4:0)x (FAOXC61C4x)
   nad[x] + coa[x] + h2o[x] + hx2coa[x] → h[x] + nadh[x] + accoa[x] + btcoa[x]

347. (S)-3-Hydroxytetradecanoyl-CoA hydro-lyase Fatty acid elongation in mitochondria / Fatty acid metabolism EC:4.2.1.17 (r0721)
   h2o[x] + HC01412[x] → HC01399[x]

348. RE1520 (RE1520X)
   h2o[x] + C05279[x] ⇌ CE2420[x]

349. RE1521 (RE1521X)
   h2o[x] + CE2432[x] ⇌ CE2417[x]

350. RE1522 (RE1522X)
   h2o[x] + CE2433[x] ⇌ CE2418[x]

351. RE1523 (RE1523X)
   h2o[x] + CE2434[x] ⇌ CE2421[x]

352. RE2986 (RE2986X)
   h2o[x] + CE5114[x] ⇌ CE4791[x]

353. RE3081 (RE3081X)
   h2o[x] + CE2038[x] ⇌ CE5934[x]

354. RE3159 (RE3159X)
   h2o[x] + CE4838[x] ⇌ CE4832[x]

355. thioesterification of adipoyl coA for release into cytosol (ADPCOAPTE)
   h2o[x] + adpcoa[x] → h[x] + coa[x] + adpac[x]

356. Palmitoyl-CoA:L-carnitine O-palmitoyltransferase Fatty acid metabolism EC:2.3.1.21 (r0433)
   coa[x] + HC10859[x] → crn[x] + malcoa[x]

357. Palmitoyl-CoA:L-carnitine O-palmitoyltransferase Fatty acid metabolism EC:2.3.1.21 (r0437)
   pmtcoa[x] + crn[x] ⇌ coa[x] + pmtcrn[x]

358. RE3074 (RE3074X)
   coa[x] + atp[x] + CE2416[x] ⇌ amp[x] + ppi[x] + CE5125[x]

359. RE3079 (RE3079X)
   coa[x] + atp[x] + CE2416[x] ⇌ amp[x] + ppi[x] + CE5126[x]

360. RE2759 (RE2759X)
   CE5125[x] ⇌ CE5126[x]

361. RE3086 (RE3086X)
   o2[x] + CE5125[x] → h2o2[x] + CE2038[x]

362. production of adipoyl carnitine (ADPCOACROT)
   crn[x] + adpcoa[x] ⇌ coa[x] + c6dc[x]

363. fatty acid beta oxidation(C10DC-->C8DC) (FAOXC10DCC8DCx)
   nad[x] + coa[x] + o2[x] + h2o[x] + sebcoa[x] → h[x] + nadh[x] + accoa[x] + h2o2[x] + sbcoa[x]

364. fatty acid beta oxidation(C8DC-->C6DC)x (FAOXC8DCC6DCx)
   nad[x] + coa[x] + o2[x] + h2o[x] + sbcoa[x] → h[x] + nadh[x] + accoa[x] + h2o2[x] + adpcoa[x]

365. fatty acid beta oxidation(C6DC-->C4DC)x (FAOXC6DCC4DCx)
   nad[x] + coa[x] + o2[x] + h2o[x] + adpcoa[x] → h[x] + nadh[x] + accoa[x] + h2o2[x] + succoa[x]

366. production of succinyl carnitine (SUCCCROT)
   crn[x] + succoa[x] ⇌ coa[x] + c4dc[x]

367. fatty acid beta oxidation(C11br-->C9br)x (FAOXC11BRC9BRx)
   nad[x] + coa[x] + o2[x] + h2o[x] + tmuncoa[x] → h[x] + nadh[x] + h2o2[x] + dmnoncoa[x] + ppcoa[x]

368. fatty acid beta xoidation(C12:1-->C10)x (FAOXC121C10x)
   nad[x] + coa[x] + h2o[x] + dd2coa[x] → h[x] + nadh[x] + accoa[x] + dcacoa[x]

369. fatty acid beta oxidation(C12DC-->C10DC)x (FAOXC12DCC10DCx)
   nad[x] + coa[x] + o2[x] + h2o[x] + c12dccoa[x] → h[x] + nadh[x] + accoa[x] + h2o2[x] + sebcoa[x]

370. production of sebacoyl carnitine (SEBCOACROT)
   crn[x] + sebcoa[x] ⇌ coa[x] + c10dc[x]

371. production of dodecanedioyl carnitine (FAOXC12DCx)
   crn[x] + c12dccoa[x] ⇌ coa[x] + c12dc[x]

372. fatty acid beta oxidation(C13br-->C11br)x (FAOXC13BRC11BRx)
   nad[x] + coa[x] + o2[x] + h2o[x] + tmtrdcoa[x] → h[x] + nadh[x] + accoa[x] + h2o2[x] + tmuncoa[x]

373. fatty acid beta xoidation(C14:1-->C12:1)x (FAOXC141C121x)
   nad[x] + coa[x] + o2[x] + h2o[x] + tetde5coa[x] → h[x] + nadh[x] + accoa[x] + h2o2[x] + dd3coa[x]

374. isomerization(C12:1)x (FAOXC121x)
   dd3coa[x] → dd2coa[x]

375. fatty acid beta oxidation(C14DC-->C12DC)x (FAOXC14DCC12DCx)
   nad[x] + coa[x] + o2[x] + h2o[x] + c14dccoa[x] → h[x] + nadh[x] + accoa[x] + h2o2[x] + c12dccoa[x]

376. thioesterification of dodecanedioyl coa for release into cytosol (C12DCACOT)
   h2o[x] + c12dccoa[x] → h[x] + coa[x] + dodecanac[x]

377. fatty acid activation(C15)x (FAOXC15ATPx)
   coa[x] + atp[x] + prist[x] → amp[x] + ppi[x] + pristcoa[x]

378. fatty acid beta oxidation(C15br-->C13br)x (FAOXC15BRC13BRx)
   nad[x] + coa[x] + o2[x] + h2o[x] + pristcoa[x] → h[x] + nadh[x] + h2o2[x] + ppcoa[x] + tmtrdcoa[x]

379. fatty acid beta xoidation(C16:1-->C14:1)x (FAOXC161C141x)
   nad[x] + coa[x] + o2[x] + h2o[x] + hexde7coa[x] → h[x] + nadh[x] + accoa[x] + h2o2[x] + tetde5coa[x]

380. fatty acid beta xoidation(C18:1-->C16:1)x (FAOXC181C161x)
   nad[x] + coa[x] + o2[x] + h2o[x] + ocde9ecoa[x] → h[x] + nadh[x] + accoa[x] + h2o2[x] + hexde7coa[x]

381. fatty acid beta oxidation(C18:4-->C16:4)x (FAOXC184C164x)
   nad[x] + coa[x] + o2[x] + h2o[x] + strdnccoa[x] → h[x] + nadh[x] + accoa[x] + h2o2[x] + 4hexdtetcoa[x]

382. fatty acid beta oxidation(C16:4-->C16:5)x (FAOXC164C165x)
   o2[x] + 4hexdtetcoa[x] → h2o2[x] + hexdpencoa[x]

383. fatty acid beta xoidation(C20:1-->C18:1)x (FAOXC201C181x)
   nad[x] + coa[x] + o2[x] + h2o[x] + ei11ecoa[x] → h[x] + nadh[x] + accoa[x] + h2o2[x] + ocde9ecoa[x]

384. fatty acid beta oxidation(C22:1-->C20:1)x (FAOXC221C201x)
   nad[x] + coa[x] + o2[x] + h2o[x] + doco13ecoa[x] → h[x] + nadh[x] + accoa[x] + h2o2[x] + ei11ecoa[x]

385. fatty acid beta oxidation(C22-->C20)x (FAOXC22C20x)
   nad[x] + coa[x] + o2[x] + h2o[x] + docoscoa[x] → h[x] + nadh[x] + accoa[x] + h2o2[x] + arachcoa[x]

386. fatty acid omega oxidation by hydroxylases(C22-->C22DC)er (FAOXC22C22DCHYr)
   arachcoa[x] + arachcoa[x] + arachcoa[x] + docosac[r] → docosac[r] + docosac[r] + docosdiac[r]

387. transport of docosanoic acid by diffusion (DOCOSACTDr)
   docosac[c] ⇌ docosac[r]

388. fatty acid omega oxidation(C22-->w-OHC22)er (FAOXC22OHC22r)
   o2[r] + nadph[r] + docosac[r] → h2o[r] + nadp[r] + omhdocosac[r]

389. transport of w-hydroxydocosanoic acid by diffusion (OMHDOCOSACTD)
   omhdocosac[r] ⇌ omhdocosac[c]

390. fatty acid omega oxidation(w-OHC22-->C22DC)c (FAOXOHC22C22DCc)
   h2o[c] + h2o[c] + omhdocosac[c] → omhdocosac[c] + omhdocosac[c] + docosdiac[c]

391. transport of docosanedioic acid by diffusion (DOCOSADIACTD)
   docosdiac[r] ⇌ docosdiac[c]

392. excretion of docosanedioic acid (DOCOSDIACTD)
   docosdiac[c] ⇌ docosdiac[e]

393. RE3155 (RE3155R)
   CE4849[r] ⇌ h2o[r] + CE4830[r]

394. RE3150 (RE3150R)
   h[r] + nadph[r] + CE4830[r] ⇌ nadp[r] + CE4837[r]

395. RE3104 (RE3104R)
   h[r] + nadph[r] + CE5114[r] ⇌ nadp[r] + dlnlcgcoa[r]

396. RE3154 (RE3154R)
   h[r] + nadph[r] + CE4834[r] ⇌ nadp[r] + CE4849[r]

397. RE3176 (RE3176R)
   CE4849[r] ⇌ h2o[r] + CE4853[r]

398. RE3173 (RE3173R)
   h[r] + nadph[r] + CE4853[r] ⇌ nadp[r] + CE4855[r]

399. fatty acid beta oxidation(C24:1-->C22:1)x (FAOXC241C221x)
   nad[x] + coa[x] + o2[x] + h2o[x] + nrvnccoa[x] → h[x] + nadh[x] + accoa[x] + h2o2[x] + doco13ecoa[x]

400. Fatty acid beta oxidation(C24-->C22)x (FAOXC24C22x)
   nad[x] + coa[x] + o2[x] + h2o[x] + lgnccoa[x] → h[x] + nadh[x] + accoa[x] + h2o2[x] + docoscoa[x]

401. fatty acid beta oxidation(C6-->C4)x (FAOXC6C4x)
   nad[x] + coa[x] + o2[x] + h2o[x] + hxcoa[x] → h[x] + nadh[x] + accoa[x] + h2o2[x] + btcoa[x]

402. fatty acid beta oxidation(C8-->C6)x (FAOXC8C6x)
   nad[x] + coa[x] + occoa[x] + o2[x] + h2o[x] → h[x] + nadh[x] + accoa[x] + h2o2[x] + hxcoa[x]

403. production of suberyl carnitine (SUBERCROT)
   crn[x] + sbcoa[x] ⇌ coa[x] + c8dc[x]

404. transport of Dodecanedioic acid by diffusion (C12DCTD)
   dodecanac[x] ⇌ dodecanac[c]

405. thioesterification of sebacoylcoa for release into cytosol (SEBCOAPET)
   h2o[x] + sebcoa[x] → h[x] + coa[x] + sebacid[x]

406. transport of sebacic acid into cytosol (diffusion) (SEBACIDTD)
   sebacid[x] ⇌ sebacid[c]

407. thioesterification of succinyl coa for release into cytosol (SUCCOAPET), EC 3.1.2.3
   h2o[x] + succoa[x] → h[x] + coa[x] + succ[x]

408. thioesterification of suberyl coa for release into cytosol (SBCOAACOTx)
   h2o[x] + sbcoa[x] → h[x] + coa[x] + subeac[x]

409. transport of suberic acid into cytosol (diffusion) (SUBEACTD)
   subeac[x] ⇌ subeac[c]

410. Palmitoyl-CoA:L-carnitine O-palmitoyltransferase Fatty acid metabolism EC:2.3.1.21 (r0440)
   crn[x] + lnlccoa[x] → coa[x] + HC10855[x]

411. Palmitoyl-CoA:L-carnitine O-palmitoyltransferase Fatty acid metabolism EC:2.3.1.21 (r0443)
   arachdcoa[x] + crn[x] → coa[x] + arachdcrn[x]

412. transport into cytosol (diffusion) (ADPACTD)
   adpac[x] ⇌ adpac[c]

413. fatty acid alpha oxidation(2-Hydroxyphytanoyl-CoA)(nad)x (FAOXC15NADx)
   nad[x] + h2o[x] + phyt2ohcoa[x] → phyt2ohcoa[x] + nadh[x] + formcoa[x] + prist[x]

414. Beta oxidation of fatty acid (FAOXC2251836m)
   arachdcoa[x] + arachdcoa[x] + arachdcoa[x] + dcsptn1coa[m] → dcsptn1coa[m] + dcsptn1coa[m] + dcsptn1coa[m] + lnlncgcoa[m]

415. RE3002 (RE3002X)
   CE5114[x] ⇌ CE5116[x]

416. RE2992 (RE2992X)
   CE2442[x] ⇌ CE2433[x]

417. RE1517 (RE1517X)
   fad[x] + CE0849[x] ⇌ fadh2[x] + CE2433[x]

418. RE1516 (RE1516X)
   fad[x] + lnlccoa[x] ⇌ fadh2[x] + CE2434[x]

419. RE1518 (RE1518X)
   fad[x] + CE0785[x] ⇌ fadh2[x] + CE2432[x]

420. RE1519 (RE1519X)
   fad[x] + CE2431[x] ⇌ fadh2[x] + CE2435[x]

421. RE1573 (RE1573X)
   C05280[x] ⇌ C05279[x]

422. (S)-3-Hydroxyhexadecanoyl-CoA:NAD+ oxidoreductase Fatty acid elongation in mitochondria / Fatty acid metabolism EC:1.1.1.211 EC:1.1.1.35 (r0714)
   nad[m] + HC01397[m] → h[m] + nadh[m] + 3ohdcoa[m]

423. EC:1.3.3.6 (r1444)
   tdcoa[x] + o2[x] → h2o2[x] + HC01412[x]

424. EC:1.3.3.6 (r1447)
   q10[m] + ddcacoa[m] → q10h2[m] + dd2coa[m]

425. EC:1.3.3.6 (r1451)
   q10[m] + dcacoa[m] → q10h2[m] + dc2coa[m]

426. RE3628 (RE3628M)
   dc2coa[m] ⇌ CE5121[m]

427. RE0512 (RE0512C)
   nad[c] + CE2421[c] ⇌ h[c] + nadh[c] + CE0713[c]

428. fatty-acyl-ACP hydrolase (FA120ACPH)
   h2o[c] + ddcaACP[c] ⇌ h[c] + ACP[c] + ddca[c]

429. fatty-acyl-ACP hydrolase (FA160ACPH)
   h2o[c] + palmACP[c] ⇌ h[c] + ACP[c] + hdca[c]

430. fatty-acyl-ACP hydrolase (FA161ACPH)
   h2o[c] + hdeACP[c] ⇌ h[c] + ACP[c] + hdcea[c]

431. RE1525 (RE1525C)
   nad[c] + CE2418[c] ⇌ h[c] + nadh[c] + CE2422[c]

432. RE1526 (RE1526C)
   nad[c] + CE2417[c] ⇌ h[c] + nadh[c] + CE2424[c]

433. RE1527 (RE1527C)
   nad[c] + CE2420[c] ⇌ h[c] + nadh[c] + CE0693[c]

434. RE2908 (RE2908C)
   nad[c] + CE2592[c] ⇌ h[c] + nadh[c] + CE0853[c]

435. RE2909 (RE2909C)
   nad[c] + CE1102[c] ⇌ h[c] + nadh[c] + CE0782[c]

436. RE2910 (RE2910C)
   nad[c] + CE2597[c] ⇌ h[c] + nadh[c] + CE0692[c]

437. RE3103 (RE3103C)
   h[c] + malcoa[c] + lnlncgcoa[c] → co2[c] + coa[c] + CE4793[c]

438. RE3104 (RE3104C)
   h[c] + nadph[c] + CE5114[c] ⇌ nadp[c] + dlnlcgcoa[c]

439. RE3106 (RE3106C)
   h[c] + nadph[c] + CE4812[c] ⇌ nadp[c] + CE4814[c]

440. RE3170 (RE3170C)
   h[c] + malcoa[c] + CE4814[c] → co2[c] + coa[c] + CE4850[c]

441. RE3171 (RE3171C)
   h[c] + nadph[c] + CE4850[c] ⇌ nadp[c] + CE4848[c]

442. RE3172 (RE3172C)
   CE4848[c] ⇌ h2o[c] + CE4852[c]

443. (5-Glutamyl)-peptide:amino-acid 5-glutamyltransferase Arachidonic acid metabolism EC:2.3.2.2 (r0641), EC 3.4.19.14
   h2o[c] + leuktrC4[c] ⇌ glu_L[c] + leuktrD4[c]

444. RE3113 (RE3113C)
   CE4810[c] ⇌ h2o[c] + CE4812[c]

445. RE3122 (RE3122C)
   CE4817[c] ⇌ h2o[c] + CE4821[c]

446. RE3126 (RE3126C)
   CE4818[c] ⇌ h2o[c] + CE4816[c]

447. RE3153 (RE3153C)
   CE4831[c] ⇌ h2o[c] + CE4835[c]

448. RE3155 (RE3155C)
   CE4849[c] ⇌ h2o[c] + CE4830[c]

449. RE3163 (RE3163C)
   CE4840[c] ⇌ h2o[c] + CE4842[c]

450. RE3167 (RE3167C)
   CE4844[c] ⇌ h2o[c] + CE4846[c]

451. RE3176 (RE3176C)
   CE4849[c] ⇌ h2o[c] + CE4853[c]

452. fatty acid omega oxidation(w-OHC16-->C16DC)c (FAOXOHC16C16DCc)
   h2o[c] + h2o[c] + omhpal[c] → omhpal[c] + omhpal[c] + hexdiac[c]

453. transport of w-hydroxypalmitic acid by diffusion (OMHPALTD)
   omhpal[r] ⇌ omhpal[c]

454. fatty acid omega oxidation(w-OHMC10-->DC10)c (FAOXOHMC10DC10c)
   h2o[c] + h2o[c] + omhdecacid[c] → omhdecacid[c] + omhdecacid[c] + sebacid[c]

455. transport of w-hydroxydecanoic acid by diffusion (OMHDEACIDTD)
   omhdecacid[r] ⇌ omhdecacid[c]

456. RE3173 (RE3173C)
   h[c] + nadph[c] + CE4853[c] ⇌ nadp[c] + CE4855[c]

457. RE3112 (RE3112C)
   h[c] + nadph[c] + CE4811[c] ⇌ nadp[c] + CE4810[c]

458. RE3119 (RE3119C)
   h[c] + nadph[c] + CE4821[c] ⇌ nadp[c] + CE4822[c]

459. RE3124 (RE3124C)
   h[c] + malcoa[c] + CE4822[c] → co2[c] + coa[c] + CE4820[c]

460. RE3125 (RE3125C)
   h[c] + nadph[c] + CE4820[c] ⇌ nadp[c] + CE4818[c]

461. RE3121 (RE3121C)
   h[c] + nadph[c] + CE4819[c] ⇌ nadp[c] + CE4817[c]

462. RE3123 (RE3123C)
   h[c] + nadph[c] + CE4816[c] ⇌ nadp[c] + CE4824[c]

463. RE3150 (RE3150C)
   h[c] + nadph[c] + CE4830[c] ⇌ nadp[c] + CE4837[c]

464. RE3152 (RE3152C)
   h[c] + nadph[c] + CE4833[c] ⇌ nadp[c] + CE4831[c]

465. RE3154 (RE3154C)
   h[c] + nadph[c] + CE4834[c] ⇌ nadp[c] + CE4849[c]

466. RE3175 (RE3175C)
   h[c] + nadph[c] + CE4851[c] ⇌ nadp[c] + CE4849[c]

467. RE3162 (RE3162C)
   h[c] + nadph[c] + CE4841[c] ⇌ nadp[c] + CE4840[c]

468. RE3164 (RE3164C)
   h[c] + nadph[c] + CE4842[c] ⇌ nadp[c] + CE4843[c]

469. RE3166 (RE3166C)
   h[c] + nadph[c] + CE4845[c] ⇌ nadp[c] + CE4844[c]

470. RE3168 (RE3168C)
   h[c] + nadph[c] + CE4846[c] ⇌ nadp[c] + CE4847[c]

471. RE3169 (RE3169C)
   h[c] + nadph[c] + CE4852[c] ⇌ nadp[c] + CE4854[c]

472. RE3174 (RE3174C)
   h[c] + malcoa[c] + CE4854[c] → co2[c] + coa[c] + CE4851[c]

473. RE3165 (RE3165C)
   h[c] + malcoa[c] + dlnlcgcoa[c] → co2[c] + coa[c] + CE4845[c]

474. RE3110 (RE3110C)
   h[c] + malcoa[c] + CE4815[c] → co2[c] + coa[c] + CE4811[c]

475. RE3120 (RE3120C)
   h[c] + malcoa[c] + CE4813[c] → co2[c] + coa[c] + CE4819[c]

476. RE3151 (RE3151C)
   h[c] + malcoa[c] + arachdcoa[c] → co2[c] + coa[c] + CE4833[c]

477. RE3161 (RE3161C)
   h[c] + malcoa[c] + lnlccoa[c] → co2[c] + coa[c] + CE4841[c]

478. RE3250 (RE3250C)
   nad[c] + CE5168[c] ⇌ h[c] + nadh[c] + CE5169[c]

479. RE2624 (RE2624M)
   CE5166[m] ⇌ CE5165[m]

480. RE2624 (RE2624X)
   CE5166[x] ⇌ CE5165[x]

481. RE3004 (RE3004M)
   h2o[m] + CE5120[m] ⇌ CE4790[m]

482. RE3157 (RE3157X)
   o2[x] + CE4836[x] → h2o2[x] + CE4838[x]

483. RE3192 (RE3192M)
   h2o[m] + CE4806[m] ⇌ CE4801[m]

484. RE3247 (RE3247M)
   o2[m] + CE5166[m] → h2o2[m] + cholcoads[m]

485. RE3247 (RE3247X)
   o2[x] + CE5166[x] → h2o2[x] + cholcoads[x]

486. transport of Decanoate (n-C10:0) into the cell by diffusion (DCATDc)
   dca[e] ⇌ dca[c]

487. transport of Decanoate (n-C10:0) into the E.R. by diffusion (DCATDr)
   dca[c] ⇌ dca[r]

488. fatty acid omega oxidation(MC10-->w-OHMC10)er (FAOXMC10OHMC10r)
   o2[r] + h[r] + nadph[r] + dca[r] → h2o[r] + nadp[r] + omhdecacid[r]

489. uptake of docosanoic acid by cells by diffusion (DOCOSACTDe)
   docosac[e] ⇌ docosac[c]

490. fatty acid omega oxidation(C16-->w-OHC16)er (FAOXC16OHC16r)
   o2[r] + nadph[r] + hdca[r] → h2o[r] + nadp[r] + omhpal[r]

491. fatty acid beta oxidation(C22:5-->C22:6)x (FAOXC225C226x)
   o2[x] + dcsptn1coa[x] → h2o2[x] + docohexcoa[x]

492. fatty acid beta oxidation(C5-->C5OH)m (FAOXC5C5OHm)
   h2o[m] + 3mb2coa[m] → 3ivcoa[m]

493. transport of 3-hydroxyisovalerylcoa from mitochondria into the cytosol (HIVCACBP)
   3ivcoa[m] ⇌ 3ivcoa[c]

494. transport of glutaryl-CoA(5-) from mitochondria into cytosol (GLUTCOAACBP)
   glutcoa[m] ⇌ glutcoa[c]

495. transport of Isovaleryl-CoA from mitochondria into cytosol (IVCOAACBP)
   ivcoa[m] → ivcoa[c]

496. transport of myristoyl carnitine into extra cellular space (TDCRNe)
   tdcrn[c] → tdcrn[e]

497. Beta oxidation of long chain fatty acid (FAOXC226)
   tmndnccoa[x] + tmndnccoa[x] + tmndnccoa[x] + tmndnccoa[x] + c226coa[m] → c226coa[m] + c226coa[m] + c226coa[m] + c226coa[m]

498. RE2985 (RE2985X)
   o2[x] + arachdcoa[x] → h2o2[x] + CE4795[x]